Glycolysis/gluconeogenesis in Escherichia coli MP021017 9
Subsystem of AGORA2 Escherichia coli MP021017 9, a genome-scale metabolic model of Escherichia coli MP021017 9, version 2.01. It holds 38 reactions and 65 genes.

1. 6-phospho-beta-glucosidase, EC 3.2.1.86
   H2O + Salicin 6-phosphate -> 2-(Hydroxymethyl)phenol + D-Glucose 6-phosphate  (cytosol)
   Genes: ECMP0210179_RS16455 or WP_001410054.1 or WP_000110363.1 or WP_001685457.1 or ECMP0210179_RS20995

2. alpha-D-Glucose 6-phosphate ketol-isomerase, EC 5.3.1.9
   D-Glucose 6-phosphate <-> beta-D-glucose 6-phosphate  (cytosol)
   Genes: ECMP0210179_RS22615 or WP_000789986.1

3. beta-D-Glucose 6-phosphate ketol-isomerase, EC 5.3.1.9
   beta-D-glucose 6-phosphate <-> D-Fructose 6-phosphate  (cytosol)
   Genes: ECMP0210179_RS22615 or WP_000789986.1

4. Phosphofructokinase, EC 2.7.1.11
   ATP + D-Fructose 6-phosphate -> ADP + D-Fructose 1,6-bisphosphate + H+  (cytosol)
   Genes: 1116063.3.1905_23.peg or 1116063.3.4411_22.peg

5. Fructose-Bisphosphate Aldolase, EC 4.1.2.13
   D-Fructose 1,6-bisphosphate <-> Dihydroxyacetone phosphate + Glyceraldehyde 3-phosphate  (cytosol)
   Genes: 1116063.3.2329_4.peg or 1116063.3.3298_5.peg

6. Triose-Phosphate Isomerase, EC 5.3.1.1
   Dihydroxyacetone phosphate <-> Glyceraldehyde 3-phosphate  (cytosol)
   Genes: 1116063.3.4415_45.peg

7. Glyceraldehyde-3-Phosphate Dehydrogenase, EC 1.2.1.12, 1.2.1.59
   Glyceraldehyde 3-phosphate + NAD+ + phosphate <-> 3-Phospho-D-glyceroyl phosphate + H+ + NADH  (cytosol)
   Genes: 1116063.3.1499_11.peg

8. Acylphosphatase, EC 3.6.1.7
   3-Phospho-D-glyceroyl phosphate + H2O -> 3-Phospho-D-glycerate + H+ + phosphate  (cytosol)
   Genes: ECMP0210179_RS04995

9. Phosphoglycerate Kinase, EC 2.7.2.3
   3-Phospho-D-glycerate + ATP <-> 3-Phospho-D-glyceroyl phosphate + ADP  (cytosol)
   Genes: 1116063.3.3299_30.peg

10. Diphosphoglyceromutase, EC 5.4.2.4
   3-Phospho-D-glyceroyl phosphate <-> 2,3-bisphosphonato-D-glycerate(5-) + H+  (cytosol)
   Genes: ECMP0210179_RS11475

11. Phosphoglycerate Mutase, EC 5.4.2.1, 5.4.2.11, 5.4.2.12
   D-Glycerate 2-phosphate <-> 3-Phospho-D-glycerate  (cytosol)
   Genes: 1116063.3.4080_34.peg or 1116063.3.784_33.peg or 1116063.3.94_33.peg

12. Fructose-Bisphosphatase, EC 3.1.3.11
   D-Fructose 1,6-bisphosphate + H2O -> D-Fructose 6-phosphate + phosphate  (cytosol)
   Genes: 1116063.3.3303_10.peg or 1116063.3.4421_10.peg or 1116063.3.4802_8.peg

13. Glucose-6-Phosphate Isomerase, EC 5.3.1.9
   D-Glucose 6-phosphate <-> D-Fructose 6-phosphate  (cytosol)
   Genes: 1116063.3.4526_27.peg

14. phosphoglucomutase, EC 5.4.2.2
   beta D-Glucose 1-phosphate <-> beta-D-glucose 6-phosphate  (cytosol)
   Genes: (WP_000775794.1 or ECMP0210179_RS06965) or (WP_000775794.1 or ECMP0210179_RS06965)

15. Phosphoglucomutase, EC 5.4.2.2, 5.4.2.5, 5.4.2.8
   D-Glucose 1-phosphate <-> D-Glucose 6-phosphate  (cytosol)
   Genes: (ECMP0210179_RS03540 or WP_001297249.1) or (WP_000775794.1 or ECMP0210179_RS06965)

16. Salicin 6 phosphate glucohydrolase, EC 3.2.1.86
   H2O + Salicin 6-phosphate -> 2-(Hydroxymethyl)phenol + beta-D-glucose 6-phosphate  (cytosol)
   Genes: ECMP0210179_RS15350 or (ECMP0210179_RS20995 or WP_001685457.1 or ECMP0210179_RS16455 or WP_001410054.1 or WP_000110363.1) or (WP_001685457.1 or ECMP0210179_RS20995 or WP_000110363.1 or WP_001410054.1 or ECMP0210179_RS16455)

17. Arbutin 6-phosphate glucohydrolase, EC 3.2.1.86
   Arbutin 6-phosphate + H2O -> D-Glucose 6-phosphate + Hydroquinone  (cytosol)
   Genes: ECMP0210179_RS16455 or WP_001410054.1 or WP_000110363.1 or ECMP0210179_RS20995 or WP_001685457.1

18. Arbutin 6-phosphate glucohydrolase, EC 3.2.1.86
   Arbutin 6-phosphate + H2O -> beta-D-glucose 6-phosphate + Hydroquinone  (cytosol)
   Genes: ECMP0210179_RS15350 or (WP_001685457.1 or ECMP0210179_RS20995 or WP_001410054.1 or WP_000110363.1 or ECMP0210179_RS16455) or (ECMP0210179_RS20995 or WP_001685457.1 or WP_000110363.1 or WP_001410054.1 or ECMP0210179_RS16455)

19. alpha-D-Hexose 1-phosphate 1,6-phosphomutase
   alpha-D-Hexose 1-phosphate <-> alpha-D-Hexose 6-phosphate  (cytosol)
   Genes: WP_000775794.1 or ECMP0210179_RS06965

20. alcohol dehydrogenase (ethanol), EC 1.1.1.1, 1.1.1.71
   Ethanol + NAD+ <-> Acetaldehyde + H+ + NADH  (cytosol)
   Genes: (ECMP0210179_RS07865 or ECMP0210179_RS01895 or ECMP0210179_RS06535 or WP_000855625.1 or ECMP0210179_RS20190 or ECMP0210179_RS24130) or (ECMP0210179_RS07865 or ECMP0210179_RS06535 or ECMP0210179_RS01895 or ECMP0210179_RS24130 or ECMP0210179_RS20190 or WP_000855625.1)

21. Aldehyde Dehydrogenase (Acetaldehyde, NAD), EC 1.2.1.3, 1.2.1.5
   Acetaldehyde + H2O + NAD+ -> Acetate + 2 H+ + NADH  (cytosol)
   Genes: WP_001359414.1 or WP_000115944.1 or WP_000153502.1 or WP_001621158.1

22. Acetyl Coenzyme A Synthetase, EC 6.2.1.1
   Acetate + ATP + CoA -> Acetyl-CoA + AMP + Diphosphate  (cytosol)
   Genes: ECMP0210179_RS22870 or WP_000078239.1

23. pyruvate dehydrogenase (dihydrolipoamide) reversible, EC 2.3.1.12
   S-Acetyldihydrolipoamide + CoA <-> Acetyl-CoA + dihydrolipoamide  (cytosol)
   Genes: ECMP0210179_RS01095

24. pyruvate dehydrogenase (dihydrolipoamide dehydrogenase), EC 1.8.1.4
   dihydrolipoamide + NAD+ -> H+ + lipoamide + NADH  (cytosol)
   Genes: ECMP0210179_RS01100 or ECMP0210179_RS01100

25. aldehyde dehydrogenase D glyceraldehyde NAD
   D-Glyceraldehyde + H2O + NAD+ -> D-glycerate + 2 H+ + NADH  (cytosol)
   Genes: WP_001359414.1 or WP_000115944.1 or WP_000153502.1 or WP_001621158.1

26. 6-phospho-beta-glucosidase, EC 3.2.1.86
   6-Phospho-beta-D-glucosyl-(1,4)-D-glucose + H2O -> D-Glucose 6-phosphate + D-glucose  (cytosol)
   Genes: (WP_001685457.1 or ECMP0210179_RS20995 or ECMP0210179_RS16455 or WP_001410054.1 or WP_000110363.1) or (WP_000110363.1 or WP_001410054.1 or ECMP0210179_RS16455 or ECMP0210179_RS20995 or WP_001685457.1)

27. aldose 1-epimerase (glucose), reversible, EC 5.1.3.3
   beta D-glucose <-> D-glucose  (cytosol)
   Genes: (ECMP0210179_RS03900 or WP_001685743.1 or WP_001410830.1) or ECMP0210179_RS03915

28. Hexokinase (D-Glucose:ATP), EC 2.7.1.1, 2.7.1.2
   ATP + D-glucose -> ADP + D-Glucose 6-phosphate + H+  (cytosol)
   Genes: WP_000170346.1 or ECMP0210179_RS13170

29. Enolase, EC 4.2.1.11
   D-Glycerate 2-phosphate <-> H2O + Phosphoenolpyruvate  (cytosol)
   Genes: 1116063.3.3139_3.peg

30. Pyruvate Kinase, EC 2.7.1.40
   ADP + H+ + Phosphoenolpyruvate -> ATP + Pyruvate  (cytosol)
   Genes: 1116063.3.1806_36.peg or 1116063.3.2045_36.peg

31. L-Lactate Dehydrogenase, EC 1.1.1.27
   L-lactate + NAD+ <-> H+ + NADH + Pyruvate  (cytosol)
   Genes: ECMP0210179_RS20295 or ECMP0210179_RS20295

32. phosphoenolpyruvate synthase, EC 2.7.9.2
   ATP + H2O + Pyruvate -> AMP + 2 H+ + Phosphoenolpyruvate + phosphate  (cytosol)
   Genes: WP_001409977.1 or ECMP0210179_RS09215

33. fructose-1-phosphate kinase, EC 2.7.1.56
   ATP + D-Fructose 1-phosphate -> ADP + D-Fructose 1,6-bisphosphate + H+  (cytosol)
   Genes: (unknown gene and (ECMP0210179_RS12110 or WP_000091263.1)) or (WP_001488576.1 or ECMP0210179_RS03905)

34. Glucose-1-phosphatase, irreversible
   D-Glucose 1-phosphate + H2O -> D-glucose + phosphate  (cytosol)
   Genes: WP_001464827.1 or ECMP0210179_RS05195

35. glucose-1-phosphate adenylyltransferase, EC 2.7.7.27
   ATP + D-Glucose 1-phosphate + H+ -> ADP alpha-D-glucoside(2-) + Diphosphate  (cytosol)
   Genes: (ECMP0210179_RS19310 or WP_000253975.1) and unknown gene

36. ATPD-glucose 6-phosphotransferase, EC 2.7.1.1
   ATP + beta D-glucose -> ADP + beta-D-glucose 6-phosphate + H+  (cytosol)
   Genes: ECMP0210179_RS13170 or WP_000170346.1

37. 3-Phospho-D-erythronate hydro-lyase
   3-Phospho-D-erythronate <-> H2O + Phosphoenol-4-deoxy-3-tetrulosonate  (cytosol)
   Genes: WP_001690990.1 or ECMP0210179_RS12600

38. Phosphofructokinase, EC 2.7.1.11
   ATP + D-Tagatose 6-phosphate -> ADP + H+ + D-Tagatose 1,6-biphosphate  (cytosol)
   Genes: ((WP_000091263.1 or ECMP0210179_RS12110) and unknown gene) or ECMP0210179_RS22005 or (WP_001488576.1 or ECMP0210179_RS03905)